One subsystem of Mergem of draft translated to metanetx (mergem v1.1.0) (natJimenez/eukaryo_methods), a genome-scale metabolic model of an organism or community that the file does not name: 3 reactions and 4 genes.
The model file names no subsystems; reactions are grouped by the subsystem or pathway that their identifiers have in BiGG, VMH, KEGG or MetaCyc, so a group may be only a fragment of its pathway.

1. histidase
   L-histidine -> ammonium + urocanate  (cytosol)
   Genes: gp_EGW__ZERO____EIGHT____THREE____EIGHT____TWO______FOUR____SIX______ONE__

2. urocanase
   urocanate + H2O -> 4-imidazolone-5-propanoate  (cytosol)
   Genes: gp_EGV__NINE____SEVEN____SIX____NINE____EIGHT______FOUR____SIX______ONE__

3. imidazole propionase
   4-imidazolone-5-propanoate + H2O -> N-formimino-L-glutamate  (cytosol)
   Genes: gp_EGW__ZERO____EIGHT____THREE____EIGHT____THREE______FOUR____SIX______ONE__ or gp_EGW__ZERO____EIGHT____THREE____EIGHT____FOUR______FOUR____SIX______ONE__

Subsystem: L-histidine degradation VI